One subsystem of AGORA2 Salmonella enterica subsp enterica serovar Enteritidis str 648905 5 18, a genome-scale metabolic model of Salmonella enterica subsp enterica serovar Enteritidis str 648905 5 18, version 2.01: 3 reactions and 3 genes.

1. Octopamine hydro-lyase (deaminating)
   p-Hydroxyphenylethanolamine ⇌ (4-hydroxyphenyl)acetaldehyde + Ammonium  (cytosol)
   Genes: SEEE5518_RS27640 or WP_001530644.1

2. NADH:trimethylamine-N-oxide oxidoreductase, irreversible
   FAD + H2O + trimethylamine → FADH2 + H+ + Trimethylamine N-oxide  (cytosol)
   Genes: SEEE5518_RS36970

3. NADH:trimethylamine-N-oxide oxidorductase, irreversible
   2 H+ + NADH + Trimethylamine N-oxide → H2O + NAD+ + trimethylamine  (cytosol)
   Genes: SEEE5518_RS36970

Subsystem: Primary amine metabolism